Taurine and hypotaurine metabolism in Corynebacterium resistens (strain DSM 45100 / JCM 12819 / GTC 2026)
Subsystem of Path2Models BMID000000140342, a genome-scale metabolic model of Corynebacterium resistens (strain DSM 45100 / JCM 12819 / GTC 2026). It holds 4 reactions and 8 genes.
The model assigns no subsystems; reactions are grouped by the KEGG pathway of their KEGG reaction, so a group may be only a fragment of its pathway. Arrows are two-way because the pipeline did not curate directions.

reaction | equation | compartment | EC | gene rule | PMID
acetyl-CoA:phosphate acetyltransferase | CoA + acetyl phosphate(2-) ⇌ acetyl-CoA(4-) + phosphate | intracellular | 2.3.1.8 | CRES_0148 or MetaCyc_GIVW_159_MONOMER | -
ATP:acetate phosphotransferase | acetyl phosphate(2-) + ADP ⇌ acetate + ATP | intracellular | 2.7.2.1, 2.7.2.15 | CRES_0149 or MetaCyc_GIVW_160_MONOMER | -
L-glutamate:NAD+ oxidoreductase (deaminating) | H2O + NAD(+) + L-glutamate ⇌ H(+) + NADH(2-) + NH4(+) + 2-oxoglutarate | intracellular | 1.4.1.2, 1.4.1.3, 1.4.1.4 | CRES_1284 or CRES_0484 or CRES_0485 | -
L-Alanine:NAD+ oxidoreductase (deaminating) | H2O + L-alanine zwitterion + NAD(+) ⇌ H(+) + NADH(2-) + NH4(+) + pyruvate | intracellular | 1.4.1.1 | CRES_0073 | -